Carotenoid biosynthesis in an organism or community that the file does not name
Subsystem of bg11-EX_photon_e:127.48-EX_fe2_e:6.61eminus05-EX_fe3_e:6.02eminus05-wt_24h_30Context_Model (extrevaro/e-merlin), a genome-scale metabolic model of an organism or community that the file does not name. It holds 13 reactions and 7 genes.
The model file names no subsystems; reactions are grouped by the subsystem or pathway that their identifiers have in BiGG, VMH, KEGG or MetaCyc, so a group may be only a fragment of its pathway.

- 2 Geranylgeranyl diphosphate C20H33O7P2 → Diphosphate + Prephytoene diphosphate in the cytosol. Geranylgeranyl-diphosphate geranylgeranyl-diphosphate geranylgeranyltransferase (EC 2.5.1.32, 2.5.1.99), encoded by SGL_RS08445.
- Prephytoene diphosphate → Diphosphate + All-trans-Phytoene in the cytosol. Prephytoene diphosphate geranylgeranyl-diphosphategeranylgeranyltransferase, encoded by SGL_RS08445.
- NADP+ + All-trans-Phytoene → H+ + NADPH + All-trans-Phytofluene in the cytosol. Phytoene dehydrogenase(2), encoded by SGL_RS08440.
- NAD+ + All-trans-Phytofluene → H+ + NADH + Zeta-Carotene in the cytosol. Phytofluene dehydrogenase, encoded by SGL_RS08440.
- H+ + NADPH + O2 + Zeta-Carotene → 2 H2O + NADP+ + Neurosporene in the cytosol. Zeta-carotene desaturase, encoded by SGL_RS11330 and SGL_RS16540.
- H+ + NADPH + O2 + Neurosporene → 2 H2O + NADP+ + Lycopene in the cytosol. Zeta-carotene desaturase(2), encoded by SGL_RS11330 and SGL_RS16540.
- Lycopene → Gamma-Carotene in the cytosol. Lycopene cyclase (EC 5.5.1.19), encoded by SGL_RS12160.
- Gamma-Carotene → Beta-Carotene in the cytosol. Gamma carotene bcyclase (EC 5.5.1.19), encoded by SGL_RS12160.
- H+ + NADPH + O2 + Beta-Carotene → H2O + NADP+ + Beta-Cryptoxanthin in the cytosol. Beta-carotene hydroxylase, encoded by SGL_RS06460.
- H+ + NADPH + O2 + Beta-Cryptoxanthin → H2O + NADP+ + Zeaxanthin in the cytosol. Beta-carotene hydroxylase, encoded by SGL_RS06460.
- O2 + Beta-Carotene → H2O + Echinenone in the cytosol. Beta-carotene ketolase (EC 1.13.99, 1.14.99), encoded by SGL_RS15345.
- NADP+ + All-trans-Phytofluene → H+ + NADPH + Zeta-Carotene in the cytosol. Phytofluene dehydrogenase(2), encoded by SGL_RS08440.
- NAD+ + All-trans-Phytoene → H+ + NADH + All-trans-Phytofluene in the cytosol. Phytoene dehydrogenase, encoded by SGL_RS08440.